Path2Models BMID000000142682: Aflatoxin biosynthesis
Organism: Ruminococcus torques L2-14
1 reaction and 3 genes.
The model assigns no subsystems; reactions are grouped by the KEGG pathway of their KEGG reaction, so a group may be only a fragment of its pathway. Arrows are two-way because the pipeline did not curate directions.

1. Acetyl-CoA:carbon-dioxide ligase (ADP-forming) (MNXR358_i), EC 6.4.1.2
   H(+) + malonyl-CoA(5-) + ADP + phosphate <=> acetyl-CoA(4-) + ATP + bicarbonate  (intracellular)
   Genes: RTO_10340 or RTO_10350 or RTO_10370
   KEGG R00742

Genes: RTO_10340, RTO_10350, RTO_10370